Tropane, piperidine and pyridine alkaloid biosynthesis in Clostridium difficile (strain R20291)
Subsystem of Path2Models BMID000000141894, a genome-scale metabolic model of Clostridium difficile (strain R20291). It holds 2 reactions and 11 genes.
The model assigns no subsystems; reactions are grouped by the KEGG pathway of their KEGG reaction, so a group may be only a fragment of its pathway. Arrows are two-way because the pipeline did not curate directions.

1. L-Phenylalanine:2-oxoglutarate aminotransferase (MNXR32168_i), EC 2.6.1.1, 2.6.1.24, 2.6.1.42, 2.6.1.5, 2.6.1.57, 2.6.1.58, 2.6.1.60, 2.6.1.7, 2.6.1.9
   2-oxoglutarate + L-phenylalanine <-> keto-phenylpyruvate + L-glutamate  (intracellular)
   Genes: CDR20291_2269 or CDR20291_1398 or CDR20291_2107 or CDR20291_0105 or CDR20291_1180 or CDR20291_2719 or MetaCyc_GJP4_164_MONOMER or MetaCyc_GJP4_1260_MONOMER or MetaCyc_GJP4_2346_MONOMER or MetaCyc_GJP4_2484_MONOMER or MetaCyc_GJP4_2799_MONOMER
   KEGG R00694

2. L-phenylalanine:pyruvate aminotransferase (MNXR8072_i), EC 2.6.1.58
   pyruvate + L-phenylalanine <-> keto-phenylpyruvate + L-alanine zwitterion  (intracellular)
   Genes: CDR20291_0105 or CDR20291_1180 or CDR20291_1398 or CDR20291_2107 or CDR20291_2269 or CDR20291_2719
   KEGG R00692